Path2Models BMID000000142600: C5-Branched dibasic acid metabolism
Organism: Bradyrhizobium oligotrophicum S58
6 reactions and 16 genes.
The model assigns no subsystems; reactions are grouped by the KEGG pathway of their KEGG reaction, so a group may be only a fragment of its pathway. Arrows are two-way because the pipeline did not curate directions.

reaction | equation | compartment | EC | gene rule | PMID
MNXR15483_i: R03898 | H2O + citraconate(2-) ⇌ D-erythro-3-methylmalate(2-) | intracellular | 4.2.1.35 | leuD or leuC or leuD or leuC | -
MNXR14719_i: (2R,3S)-3-methylmalate:NAD+ oxidoreductase | NADH(2-) + CO(2) + 2-oxobutanoate ⇌ D-erythro-3-methylmalate(2-) + NAD(+) | intracellular | 1.1.1.85, 1.1.1.n5 | leuB or S58_RS25255 or S58_RS25410 | -
MNXR7636_i: (R)-2-Methylmalate hydro-lyase | H2O + citraconate(2-) ⇌ D-citramalate(2-) | intracellular | 4.2.1.35 | leuD or leuC or leuD or leuC | -
MNXR392_i: pyruvate:pyruvate acetaldehydetransferase (decarboxylating) | H(+) + 2 pyruvate ⇌ CO(2) + 2-acetyllactate | intracellular | 2.2.1.6, 4.1.3.18 | S58_RS04565 or S58_RS07760 or S58_RS10010 or ilvN or S58_RS16100 or S58_RS19090 or S58_RS24595 or S58_RS28545 | -
MNXR7097_i: 4-hydroxy-4-methyl-2-oxoglutarate pyruvate-lyase (pyruvate-forming) | 2 pyruvate ⇌ 4-hydroxy-4-methyl-2-oxoglutarate(2-) | intracellular | 4.1.3.17 | ligK | -
MNXR3139_i: Itaconate:CoA ligase (ADP-forming) | CoA + itaconate(2-) + ATP ⇌ itaconyl-CoA(5-) + ADP + phosphate | intracellular | 6.2.1.5 | sucC or sucD | -

Genes: leuD, leuC, leuB, S58_RS25255, S58_RS25410, S58_RS04565, S58_RS07760, S58_RS10010, ilvN, S58_RS16100, S58_RS19090, S58_RS24595, S58_RS28545, ligK, sucC, sucD